Cardiolipin Biosynthesis CL(8:0/i-14:0/16:0/a-25:0) (SMP0497044)

Organism: Mus musculus
Category: Metabolite Pathway / Metabolic

Description
Cardiolipin (CL) is an important component of the inner mitochondrial membrane where it constitutes about 20% of the total lipid composition. It is essential for the optimal function of numerous enzymes that are involved in mitochondrial energy metabolism (Wikipedia). Cardiolipin biosynthesis occurs mainly in the mitochondria, but there also exists an alternative synthesis route for CDP-diacylglycerol that takes place in the endoplasmic reticulum. This second route may supplement this pathway. All membrane-localized enzymes are coloured dark green in the image. First, dihydroxyacetone phosphate (or glycerone phosphate) from glycolysis is used by the cytosolic enzyme glycerol-3-phosphate dehydrogenase [NAD(+)] to synthesize sn-glycerol 3-phosphate. Second, the mitochondrial outer membrane enzyme glycerol-3-phosphate acyltransferase esterifies an acyl-group to the sn-1 position of sn-glycerol 3-phosphate to form 1-acyl-sn-glycerol 3-phosphate (lysophosphatidic acid or LPA). Third, the enzyme 1-acyl-sn-glycerol-3-phosphate acyltransferase converts LPA into phosphatidic acid (PA or 1,2-diacyl-sn-glycerol 3-phosphate) by esterifying an acyl-group to the sn-2 position of the glycerol backbone. PA is then transferred to the inner mitochondrial membrane to continue cardiolipin synthesis. Fourth, magnesium-dependent phosphatidate cytidylyltransferase catalyzes the conversion of PA into CDP-diacylglycerol. Fifth, CDP-diacylglycerol--glycerol-3-phosphate 3-phosphatidyltransferase synthesizes phosphatidylglycerophosphate (PGP). Sixth, phosphatidylglycerophosphatase and protein-tyrosine phosphatase dephosphorylates PGP to form phosphatidylglycerol (PG). Last, cardiolipin synthase catalyzes the synthesis of cardiolipin by transferring a phosphatidyl group from a second CDP-diacylglycerol to PG. It requires a divalent metal cation cofactor.

Proteins
Glycerol-3-phosphate dehydrogenase [NAD(+)], cytoplasmic (Gpd1, P13707); Glycerol-3-phosphate dehydrogenase [NAD(+)], cytoplasmic (Gpd1, Q5DTS5); 1-Acyl-sn-glycerol-3-phosphate acyltransferase epsilon (Agpat5, Q9D1E8); 1-acyl-sn-glycerol-3-phosphate acyltransferase epsilon (Agpat5, Q8CGN6); Phosphatidate cytidylyltransferase 2 (Cds2, Q99L43); Phosphatidate cytidylyltransferase 2 (Cds2, Q6NSU1); CDP-diacylglycerol--glycerol-3-phosphate 3-phosphatidyltransferase, mitochondrial (Pgs1, Q8BHF7); CDP-diacylglycerol--glycerol-3-phosphate 3-phosphatidyltransferase, mitochondrial (Pgs1, Q8R4R7); Phosphatidylglycerophosphatase and protein-tyrosine phosphatase 1 (Ptpmt1, Q66GT5); Phosphatidylglycerophosphatase and protein-tyrosine phosphatase 1 (Ptpmt1, Q9D622); Glycerol-3-phosphate acyltransferase; Cardiolipin synthase

Genes in the diagram
Gpam, Crls1

Metabolites
Coenzyme A; Cytidine monophosphate; Cytidine triphosphate; Dihydroxyacetone phosphate; Glycerol 3-phosphate; Hydrogen Ion; Isotetradecanoyl-CoA; LysoPA(8:0/0:0); NAD; NADH; Octanoyl-CoA; PA(8:0/i-14:0); PG(16:0/16:0); Phosphate; Pyrophosphate; Water

Reactions among these elements
1. Dihydroxyacetone phosphate + NADH => Glycerol 3-phosphate + NAD; enzyme: Glycerol-3-phosphate dehydrogenase [NAD(+)], cytoplasmic (Gpd1)
2. Octanoyl-CoA + Glycerol 3-phosphate => Coenzyme A + LysoPA(8:0/0:0); enzyme: Glycerol-3-phosphate acyltransferase (Gpam)
3. LysoPA(8:0/0:0) + Isotetradecanoyl-CoA => Coenzyme A + PA(8:0/i-14:0); enzyme: 1-Acyl-sn-glycerol-3-phosphate acyltransferase epsilon

References
PMID 3027100, PMID 3755721, PMID 3015943, PMID 1721057, PMID 16682971, PMID 16141072